# Bacterial secretion system - Cobetia sp. D5
KEGG pathway cobd03070
Organism: Cobetia sp. D5 (Prokaryotes > Bacteria > other Gammaproteobacteria > Cobetia)
Genes are placed on KEGG's reference pathway by orthology. The organism may not use every step.
Only part of this genome's gene assignments is listed here.
Class: Environmental Information Processing > Membrane transport

[Genes]
* secA (U0O11_03675): preprotein translocase subunit SecA [K03070; EC 7.4.2.8]
* secB (U0O11_00180): preprotein translocase subunit SecB [K03071]
* secE (U0O11_16885): preprotein translocase subunit SecE [K03073]
* secF (U0O11_14615): preprotein translocase subunit SecF [K03074]
* secG (U0O11_00725): preprotein translocase subunit SecG [K03075]
* secY (U0O11_16720): preprotein translocase subunit SecY [K03076]
* ffh (U0O11_16110): signal recognition particle subunit SRP54 [K03106; EC 3.6.5.4]
* ftsY (U0O11_15950): fused signal recognition particle receptor [K03110]
* tatA (U0O11_15615): sec-independent protein translocase protein TatA [K03116]
* tatB (U0O11_15620): sec-independent protein translocase protein TatB [K03117]
* tatC (U0O11_15625): sec-independent protein translocase protein TatC [K03118]
* yajC (U0O11_14605): preprotein translocase subunit YajC [K03210]
* yidC (U0O11_17590): YidC/Oxa1 family membrane protein insertase [K03217]
